Lysine metabolism in Escherichia coli TA280
Subsystem of AGORA2 Escherichia coli TA280, a genome-scale metabolic model of Escherichia coli TA280, version 2.01. It holds 15 reactions and 13 genes.

1. 4-hydroxy-tetrahydrodipicolinate synthase (4HTHDS)
   L-Aspartate 4-semialdehyde + Pyruvate <-> 4-hydroxy-tetrahydrodipicolinate + H2O + H+  (cytosol)
   Genes: 656444.3.3468.peg or 656444.3.68.peg

2. 4-hydroxy-tetrahydrodipicolinate reductase (4HTHDR)
   4-hydroxy-tetrahydrodipicolinate + H+ + NADH <-> H2O + NAD+ + 2,3,4,5-Tetrahydrodipicolinate  (cytosol)
   Genes: 656444.3.355.peg

3. tetrahydrodipicolinate succinylase (THDPS), EC 2.3.1.117
   H2O + Succinyl-CoA + 2,3,4,5-Tetrahydrodipicolinate -> CoA + N-Succinyl-2-L-amino-6-oxoheptanedioate  (cytosol)
   Genes: 656444.3.506.peg

4. succinyldiaminopimelate transaminase (SDPTA), EC 2.6.1.17
   2-Oxoglutarate + N-Succinyl-LL-2,6-diaminoheptanedioate <-> L-glutamate + N-Succinyl-2-L-amino-6-oxoheptanedioate  (cytosol)
   Genes: 656444.3.4620_8.peg

5. 5-aminopentanoate:2-oxoglutarate aminotransferase (APTNAT), EC 2.6.1.48
   5-Aminopentanoate + 2-Oxoglutarate <-> L-glutamate + 5-Oxopentanoate  (cytosol)

6. glutarate-semialdehyde:NAD+ oxidoreductase (OXPTNDH), EC 1.2.1.20
   H2O + NAD+ + 5-Oxopentanoate <-> Glutarate + 2 H+ + NADH  (cytosol)

7. glutaryl-CoA synthetase (GLCOAS), EC 6.2.1.6
   ATP + CoA + Glutarate -> ADP + glutaryl-CoA(5-) + phosphate  (cytosol)

8. N-acetyl-L,L-diaminopimelate deacetylase (DAPDA), EC 3.5.1.47
   H2O + N6-Acetyl-LL-2,6-diaminoheptanedioate <-> LL-2,6-Diaminoheptanedioate + Acetate  (cytosol)
   Genes: 656444.3.5147_17.peg

9. diaminopimelate epimerase (DAPE), EC 5.1.1.7
   LL-2,6-Diaminoheptanedioate <-> meso-2,6-Diaminoheptanedioate  (cytosol)
   Genes: ECNG_RS24365

10. diaminopimelate decarboxylase (DAPDC), EC 4.1.1.20
   meso-2,6-Diaminoheptanedioate + H+ -> CO2 + L-lysine  (cytosol)
   Genes: 656444.3.3144_21.peg or 656444.3.5164_22.peg

11. Lysine 2,3-aminomutase (EC 5.4.3.2) (LYSAM)
   L-lysine <-> (3S)-3,6-Diaminohexanoate  (cytosol)
   Genes: ECNG_RS00105

12. lysine decarboxylase (LYSDC), EC 4.1.1.18
   H+ + L-lysine -> 1,5-Diaminopentane + CO2  (cytosol)
   Genes: ECNG_RS26550 or ECNG_RS02450

13. Cadaverine aminotranferase (DAPAT)
   1,5-Diaminopentane + 2-Oxoglutarate -> L-glutamate + H2O + H+ + Piperideine  (cytosol)

14. Piperideine dehydrogenase (PPRDNDH), EC 1.5.1
   2 H2O + NAD+ + Piperideine -> 5-Aminopentanoate + H+ + NADH  (cytosol)

15. succinyl-diaminopimelate desuccinylase (SDPDS), EC 3.5.1.18
   H2O + N-Succinyl-LL-2,6-diaminoheptanedioate -> LL-2,6-Diaminoheptanedioate + Succinate  (cytosol)
   Genes: 656444.3.3460.peg